2702.438 (emmamglass/bacterialvaginosis_interactions): Fructose and mannose metabolism
Organism: Gardnerella vaginalis
8 reactions and 8 genes.
The model file names no subsystems; reactions are grouped by the subsystem or pathway that their identifiers have in BiGG, VMH, KEGG or MetaCyc, so a group may be only a fragment of its pathway.
Gene identifiers with a prefix, such as bad:BAD_0422, appear to be sequence matches in KEGG and can belong to other species.

1. alpha-D-Glucose aldose-ketose-isomerase, EC 5.3.1.5
   ALPHA-D-GLUCOSE <=> D-Fructose  (cytosol)
   Genes: bad:BAD_0422

2. ATP:D-fructose 6-phosphotransferase, EC 2.7.1.1, 2.7.1.4
   ATP + D-Fructose <=> ADP + H+ + 6-O-phosphonato-beta-D-fructofuranose  (cytosol)
   Genes: gvh:HMPREF9231_0350

3. L-Fuculose-1-Phosphate Lactaldehyde-Lyase, EC 4.1.2.17
   L-Fuculose1-phosphate <=> L-Lactaldehyde + Glycerone-phosphate  (cytosol)
   Genes: rpne:NCTC8284_00979

4. D-Fructose 1-phosphate D-glyceraldehyde-3-phosphate-lyase, EC 4.1.2.13
   D-fructose-1-phosphate <=> D-Glyceraldehyde + Glycerone-phosphate  (cytosol)
   Genes: gvh:HMPREF9231_1338

5. L-fucose:NAD+ 1-oxidoreductase, EC 1.1.1.122
   L-Fucose + NAD <=> L-Fucono-1,5-lactone + NADH + H+  (cytosol)
   Genes: gvg:HMPREF0421_20694

6. D-Mannose 6-phosphate 1,6-phosphomutase, EC 5.4.2.8
   D-Mannose1-phosphate <=> D-mannose-6-phosphate  (cytosol)
   Genes: hea:HL652_03140

7. L-Fuconate hydro-lyase, EC 4.2.1.68
   L-Fuconate => 2-Dehydro-3-deoxy-L-fuconate + H2O  (cytosol)
   Genes: gvg:HMPREF0421_20695

8. Mannose-1-Phosphate Guanylyltransferase, EC 2.7.7.13
   GTP + D-Mannose1-phosphate => GDP-mannose + PPi  (cytosol)
   Genes: ful:C4N20_04100